Reactions with no subsystem in an organism that the file does not name (part 2 of 2)
Subsystem of halo_metacycmodel_100 (Halo-GEM), a genome-scale metabolic model of an organism that the file does not name. It holds 423 reactions and 525 genes.

reaction | equation | compartment | EC | gene rule | PMID
2.1.1.77-RXN: Protein-L-isoaspartate(D-aspartate) O-methyltransferase;L-isoaspartate protein carboxylmethyltransferase | PROTEIN-L-BETA-ISOASPARTATES + S-Adenosyl-L-methionine -> S-adenosyl-L-homocysteine + PROTEIN-L-BETA-ISOSPARTATE-METHYL-ESTERS | system | 2.1.1.77 | TD01GL002926 | -
RXN-11865: tRNA (5-carboxymethylaminomethyluridine)-ribose methyltransferase | 5-carbo-me-ami-me-ur-34-tRNALeu + S-Adenosyl-L-methionine -> 5-CarboxyMeAmMe-2-O-MeU34-tRNALeu + S-adenosyl-L-homocysteine + H+ | system | 2.1.1.207 | TD01GL003765 | -
TRANS-RXN0-479: selenite ABC transporter;selenite  ABC transporter | ATP + H2O -> ADP + H+ + phosphate | system | - | TD01GL001218 or TD01GL001219 or TD01GL001220 or TD01GL001221 or TD01GL003011 | -
RXN-15041: D-aminoacyl-tRNA deacylase | D-aminoacyl-tRNAs + H2O -> D-Amino-Acids + H+ + an uncharged tRNA | system | 3.1.1.96 | TD01GL003688 | -
ABC-70-RXN: sulfate  ABC transporter;sulfate ABC transporter | ATP + H2O -> ADP + H+ + phosphate | system | - | TD01GL001218 or TD01GL001219 or TD01GL001220 or TD01GL001221 or TD01GL003011 | -
ABC-27-RXN: transport of phosphate | ATP + H2O -> ADP + H+ + phosphate | system | 7.3.2.1 | TD01GL001289 or TD01GL003732 | -
TRANS-RXN0-286: lipid II flippase | -> | several | - | TD01GL003252 | -
RXN0-5418: tRNAMet cytidine acetyltransferase | acetyl-CoA + ATP + 16S rRNA cytosine + H2O -> ADP + CoA + Elongator-tRNAMet-acetylcytidine + H+ + phosphate | system | 2.3.1.193 | TD01GL003161 | -
TRANS-RXN0-268: Transport of L-Ala-D-Glu-meso-A2pm | ATP + H2O -> ADP + H+ + phosphate | system | - | TD01GL000479 or TD01GL000480 or TD01GL000481 or TD01GL000600 or TD01GL000601 or TD01GL000687 or TD01GL001548 | -
TRNA-S-TRANSFERASE-RXN: tRNA cytosine32 2-sulfurtransferase | ATP + 16S rRNA cytosine + C15812 + H+ + 2 Reduced-ferredoxins -> 2-Thiocytosine-32-In-tRNAs + AMP + -Cys- + 2 Oxidized-ferredoxins + diphosphate | system | - | TD01GL003046 | -
2.1.1.132-RXN: precorrin-6B (C5,15) methyltransferase | precorrin-6B + 2 S-Adenosyl-L-methionine -> 2 S-adenosyl-L-homocysteine + CO2 + precorrin-8x + H+ | system | 2.1.1.132 | TD01GL001474 | -
TRNA-GUANINE-N7--METHYLTRANSFERASE-RXN: tRNA m7G46 methyltransferase | Guanine46-in-tRNA + S-Adenosyl-L-methionine -> S-adenosyl-L-homocysteine + an N7-methylguanine46 in tRNA | system | 2.1.1.33 | TD01GL003671 | -
TRANS-RXN-355: n-hexane efflux pump | -> | several | - | TD01GL001036 or TD01GL001039 | -
METHIONYL-TRNA-FORMYLTRANSFERASE-RXN: 10-formyltetrahydrofolate:L-methionyl-tRNAfMet N-formyltransferase | FORMYL-THF-GLU-N + L-methionyl-tRNA(fMet) -> N-formyl-L-methionyl-tRNA(fMet) + H+ + H4PteGlun | system | 2.1.2.9 | TD01GL000635 | -
RXN-17847: phenylalanyl-tRNAmdashprotein transferase | Charged-PHE-tRNAs + (2S)-5-{[amino(iminio)methyl]amino}-2-ammoniopentanoyl -> L-phenylalanyl-L-arginyl-Protein + PHE-tRNAs + H+ | system | 2.3.2.6 | TD01GL001112 | -
RXN-11866: tRNA Cm32 methyltransferase | Cytidine-32-tRNAs + S-Adenosyl-L-methionine -> 2-O-Methylcytidine-32-tRNAs + S-adenosyl-L-homocysteine + H+ | system | 2.1.1.200, 2.1.1.205 | TD01GL000666 or TD01GL002062 | -
RXN-19922: S-adenosyl-L-methionine:glutathione methyltransferase | glutathione + S-Adenosyl-L-methionine -> S-adenosyl-L-homocysteine + H+ + S-methylglutathione | system | - | TD01GL000121 or TD01GL003319 | -
RXN-1961: tRNAIle-lysidine synthetase | ATP + 16S rRNA cytosine + L-lysine -> AMP + Lysidine-tRNA-Ile2 + diphosphate + 2 H+ | system | 6.3.4.19 | TD01GL000540 | -
RXN0-11: transport of glutathione | ATP + H2O -> ADP + H+ + phosphate | system | - | TD01GL000686 or TD01GL001091 | -
TRANS-RXN-167: N-acetyl-D-galactosamine PTS;N-acetylglucosamine PTS permease;N-acetyl-D-glucosamine PTS permease | Hpr-pi-phospho-L-histidines + N-Acetyl-D-glucosamine -> -His- + N-Acetyl-D-glucosamine 6-phosphate | system | 2.7.1.193 | TD01GL001072 | 17933912, 8969209
RXN0-5422: glutamyl-Q tRNA(Asp) synthetase | ATP + L-glutamate + a queuosine34 in tRNA -> AMP + diphosphate + 2 H+ + a tRNA containing glutamylated queuosine | system | - | TD01GL000378 | -
RXN-11302: murein transpeptidase;peptidoglycan DD transpeptidase | 2 a peptidoglycan dimer (meso-diaminopimelate containing) -> a peptidoglycan with D,D cross-links (meso-diaminopimelate containing) + D-alanine | system | 3.4.16.4 | TD01GL001563 or TD01GL002307 | 11555614
TRNA-URACIL-5--METHYLTRANSFERASE-RXN: tRNA(m5U54)methyltransferase | S-Adenosyl-L-methionine + 16S rRNA uracil -> S-adenosyl-L-homocysteine + H+ + a 5-methyluracil54 in tRNA | system | 2.1.1.35 | TD01GL001118 | -
2-HALOACID-DEHALOGENASE-RXN: S-2-haloacid dehalogenase | S-2-Haloacids + H2O -> (R)-2-Hydroxyacid + Halide + H+ | system | 3.8.1.10, 3.8.1.2 | TD01GL002966 | -
RXN0-1081: tRNA adenosine34 deaminase | H+ + H2O + [tRNAArg2]-adenosine34 -> ammonium + Hypoxanthine-37-In-tRNA-Alanines | system | - | TD01GL003101 | -
ABC-24-RXN: putrescine/spermidine ABC transporter | ATP + H2O -> ADP + H+ + phosphate | system | - | TD01GL003167 or TD01GL003311 or TD01GL003428 | -
RXN0-6515: 16S rRNA m2G966 methyltransferase | 16S-rRNA-guanine-966 + S-Adenosyl-L-methionine -> 16S-rRNA-N2-methylguanine966 + S-adenosyl-L-homocysteine + H+ | system | 2.1.1.171 | TD01GL000497 | -
RXN-11637: 16S rRNA 2'-O-ribose C1402 methyltransferase | 16S rRNA cytosine + S-Adenosyl-L-methionine -> 16S-rRNA-2-O-methylcytidine1402 + S-adenosyl-L-homocysteine + H+ | system | 2.1.1.198 | TD01GL002310 | -
RXN-11589: 23S rRNA 2'-O-ribose C2498 methyltransferase | 23S-rRNA-cytidine-2498 + S-Adenosyl-L-methionine -> 23S-rRNA-2-O-methylcytidine2498 + S-adenosyl-L-homocysteine + H+ | system | 2.1.1.186 | TD01GL001306 | -
RXN0-7007: tRNA m2A37 methyltransferase | 2 Reduced-2Fe-2S-Ferredoxins + 2 S-Adenosyl-L-methionine + 16S -rRNA adenine -> S-adenosyl-L-homocysteine + 5'-deoxyadenosine + L-methionine + 2 Oxidized-2Fe-2S-Ferredoxins + 2-O-methyladenosine1067 in 23S rRNA | system | - | TD01GL000660 | -
RXN-19793: endo-poly-beta-1,6-D-glucosamine hydrolase | a partially deacetylated poly-beta-1,6-N-acetyl-D-glucosamine I + H2O -> a partially deacetylated poly-beta-1,6-N-acetyl-D-glucosamine (fragment 1) + a partially deacetylated poly-beta-1,6-N-acetyl-D-glucosamine (fragment 2) | system | - | TD01GL001852 | -
RXN-11633: 16S rRNA m62A1518,m62A1519 dimethyltransferase | 16S-rRNA-adenine1518-adenine1519 + 4 S-Adenosyl-L-methionine -> 16S-rRNA-N6-dimethyladenine1518-1519 + 4 S-adenosyl-L-homocysteine + 4 H+ | system | 2.1.1.182 | TD01GL002913 | -
TRANS-RXN-352: deoxycholate efflux pump | -> | several | - | TD01GL001036 or TD01GL001201 or TD01GL002553 or TD01GL002880 | -
TRANS-RXN-296: cobinamide ABC transporter | ATP + H2O -> ADP + H+ + phosphate | system | - | TD01GL001455 or TD01GL001456 or TD01GL003407 | -
RXN-11576: 16S rRNA m2G1207 methyltransferase | 16S rRNA guanine + S-Adenosyl-L-methionine -> 16S-rRNA-N2-methylguanine1207 + S-adenosyl-L-homocysteine + H+ | system | 2.1.1.172 | TD01GL002424 | -
RXN0-5510: RNA pyrophosphohydrolase | H2O + (5')ppp-mRNA -> diphosphate + H+ + a 5'-phospho-[mRNA] | system | - | TD01GL002548 | -
RXN-11638: 16S rRNA m4C1402 methyltransferase | 16S rRNA cytosine + S-Adenosyl-L-methionine -> 16S-rRNA-N4-methylcytidine1402 + S-adenosyl-L-homocysteine + H+ | system | 2.1.1.199 | TD01GL002309 | -
RXN-11591: 16S rRNA m5C967 methyltransferase | 16S-rRNA-cytosine967 + S-Adenosyl-L-methionine -> 16S-rRNA-5-O-methylcytosine967 + S-adenosyl-L-homocysteine + H+ | system | 2.1.1.176 | TD01GL000634 | -
RXN0-7283: RNA phosphohydrolase | H2O + a 5' diphospho-[mRNA] -> H+ + phosphate + a 5'-phospho-[mRNA] | system | - | TD01GL002548 | -
RXN-11586: 23S rRNA m2A2503 methyltransferase | 23S-rRNA-adenine-2503 + 2 Reduced-2Fe-2S-Ferredoxins + 2 S-Adenosyl-L-methionine -> 23S-rRNA-2-methyladenine2503 + S-adenosyl-L-homocysteine + 5'-deoxyadenosine + L-methionine + 2 Oxidized-2Fe-2S-Ferredoxins | system | 2.1.1.192 | TD01GL000660 | -
TRANS-RXN0-513: lanthionine ABC transporter | ATP + H2O -> ADP + H+ + phosphate | system | - | TD01GL001623 or TD01GL002680 or TD01GL003254 or TD01GL003255 or TD01GL003256 | -
RXN-11601: 23S rRNA m5U1939 methyltransferase | 23S-rRNA-uracil-1939 + S-Adenosyl-L-methionine -> 23S-rRNA 5-methyluridine + S-adenosyl-L-homocysteine + H+ | system | 2.1.1.190 | TD01GL002221 | -
RXN-11578: 16S rRNA m7G527 methyltransferase | 16S-rRNA-guanine-527 + S-Adenosyl-L-methionine -> 16S-rRNA-N7-methylguanine527 + S-adenosyl-L-homocysteine | system | 2.1.1.170 | TD01GL003789 | -
RXN-11598: 16S rRNA m3U1498 methyltransferase | 16S rRNA uracil + S-Adenosyl-L-methionine -> 16S rRNA containing N3-methylated uridine + S-adenosyl-L-homocysteine + H+ | system | 2.1.1.193 | TD01GL000033 | -
RXN-11217: dihydropyrimidinase;hydantoin amidohydrolase | hydantoin + H2O <-> N-carbamoylglycine + H+ | system | 3.5.2.2 | TD01GL003345 | 13428761
RXN-11573: 23S rRNA m1G745 methyltransferase | 23S-rRNA-guanine-745 + S-Adenosyl-L-methionine -> 23S-rRNA-N1-methylguanine745 + S-adenosyl-L-homocysteine + H+ | system | 2.1.1.187 | TD01GL000830 | -
TRANS-RXN0-244: Cd2+:H+ antiporter | <-> | several | - | TD01GL003776 | -
RXN-12462: 16S rRNA (cytidine1409-2'-O)-methyltransferase | 16S-rRNA-cytidine1409 + S-Adenosyl-L-methionine -> 16S-rRNA-2-O-methylcytidine1409 + S-adenosyl-L-homocysteine + H+ | system | 2.1.1.227 | TD01GL001209 | -
RXN-11845: 23S rRNA 2'-O-ribose U2552 methyltransferase | 23S-rRNA-uridine-2552 + S-Adenosyl-L-methionine -> 23S-rRNA-2-O-methyluridine2552 + S-adenosyl-L-homocysteine + H+ | system | 2.1.1.166 | TD01GL000354 | -
RXN-11592: 23S rRNA m3Psi1915 methyltransferase | 23S-rRNA-pseudouridine1915 + S-Adenosyl-L-methionine -> 23S-rRNA-N3-methylpseudouridine1915 + S-adenosyl-L-homocysteine + H+ | system | 2.1.1.177 | TD01GL001562 | -
TRANS-RXN-42: K+ : H+ antiporter KefB;K+ : H+ antiporter KefC;K+:H+ antiporter;Na+/K+:H+ antiporter ChaA | <-> | several | - | TD01GL002212 | -
TRANS-RXN-365: deoxycholate efflux pump | -> | several | - | TD01GL001036 | -
RXN-11588: 23S rRNA 2'-O-ribose G2251 methyltransferase | 23S-rRNA-guanine-2551 + S-Adenosyl-L-methionine -> 2-O-methylguanosine2251 in 23S rRNA + S-adenosyl-L-homocysteine + H+ | system | 2.1.1.185 | TD01GL002657 | -
RXN0-2501: chloride:H+ antiporter;chloride:H+ antiporter ClcA | <-> | several | - | TD01GL003796 | -
RXN-11602: 23S rRNA m5C1962 methyltransferase | 23S-rRNA-cytosine-1962 + S-Adenosyl-L-methionine -> 23S-rRNA-5-methylcytosine1962 + S-adenosyl-L-homocysteine + H+ | system | 2.1.1.191 | TD01GL000511 | -
TRANS-RXN-273: nitroimidazole export | -> | several | - | TD01GL001697 | -
RXN-11574: 23S rRNA m2G2445 methyltransferase | 23S-rRNA-guanine-2445 + S-Adenosyl-L-methionine -> 23S-RRNA-N2-METHYLGUANINE2445 + S-adenosyl-L-homocysteine + H+ | system | 2.1.1.173 | TD01GL001122 | -
RXN-12463: 23S rRNA (cytidine1920-2'-O)-methyltransferase | 23S-rRNA-cytidine-1920 + S-Adenosyl-L-methionine -> 23S-rRNA-2-O-methylcytidine1920 + S-adenosyl-L-homocysteine + H+ | system | 2.1.1.226 | TD01GL001209 | -
RXN-11596: 23S rRNA m6A1618 methyltransferase | 23S-rRNA-adenine-1618 + S-Adenosyl-L-methionine -> 23S-rRNA-N6-m-adenine1618 + S-adenosyl-L-homocysteine + H+ | system | 2.1.1.181 | TD01GL001490 | -
TRANS-RXN-127: L-tartrate:succinate antiporter | <-> | several | - | TD01GL000944 or TD01GL002099 | -
RXN0-6491: dihydroorotate dehydrogenase | (S)-dihydroorotate + UQ -> orotate + UQH2 | system | 1.3.5.2 | TD01GL001120 | -
TRANS-RXN0-510: N-acetyl-DL-methionine transport | ATP + H2O -> ADP + H+ + phosphate | system | - | TD01GL000499 or TD01GL001661 or TD01GL001662 or TD01GL001663 or TD01GL001757 | -
TRANS-RXN0-492: transport of beta-D-galactofuranose | ATP + H2O -> ADP + H+ + phosphate | system | - | TD01GL003417 or TD01GL003418 | -
ABC-36-RXN: transport of L-valine | ATP + H2O -> ADP + H+ + phosphate | system | 7.4.2.2 | TD01GL000164 or TD01GL000166 or TD01GL000167 or TD01GL000168 or TD01GL002197 or TD01GL002199 or TD01GL002200 or TD01GL003605 or TD01GL003606 or TD01GL003608 | -
TRANS-RXN0-447: transport of adenine | <-> | several | - | TD01GL000349 or TD01GL001665 | -
ABC-16-RXN: maltose ABC transporter | ATP + H2O -> ADP + H+ + phosphate | system | 7.5.2.1 | TD01GL000557 or TD01GL001029 or TD01GL001081 or TD01GL001414 or TD01GL001423 or TD01GL001434 or TD01GL001435 or TD01GL001436 | -
TRANS-RXN-347: norfloxacin:Na+ antiport | <-> | several | - | TD01GL001311 | -
RXN0-3: L-cysteine exporter | ATP + H2O -> ADP + H+ + phosphate | system | - | TD01GL001705 or TD01GL001706 | -
TRANS-RXN-312: L-phenylalanine transport;transport of L-phenylalanine | ATP + H2O -> ADP + H+ + phosphate | system | 7.4.2.2 | TD01GL000164 or TD01GL000166 or TD01GL000167 or TD01GL000168 or TD01GL002197 or TD01GL002199 or TD01GL002200 or TD01GL003605 or TD01GL003606 or TD01GL003608 | -
RXN0-18: inosine:H+ antiporter | <-> | several | - | TD01GL000366 | -
TRANS-RXN-242: L-homoserine:H+ antiporter | <-> | several | - | TD01GL002962 | -
ABC-13-RXN: transport of L-glutamate | ATP + H2O -> ADP + H+ + phosphate | system | 7.4.2.1 | TD01GL002413 or TD01GL003642 or TD01GL003643 | -
TRANS-RXN0-200: Zn2+:H+ antiporter | <-> | several | - | TD01GL003776 | -
RXN0-5111: glycolate:cation symporter | <-> | several | - | TD01GL003050 | -
RXN-19339: cob(I)yrinic acid a,c-diamide adenosyltransferase;cobinamide adenosyltransferase | 2 ATP + 2 cob(II)yrinate a,c-diamide + Reduced-Flavoproteins -> 2 adenosyl-cob(III)yrinate a,c-diamide + Oxidized-Flavoproteins + 2 triphosphate + 2 H+ | system | 2.5.1.17 | TD01GL001465 or TD01GL002370 | -
RXN-19335: cobalamin adenosyltransferase | 2 ATP + 2 cob(II)alamin + Reduced-Flavoproteins -> 2 adenosylcobalamin + Oxidized-Flavoproteins + 2 triphosphate + 2 H+ | system | 2.5.1.17 | TD01GL001465 or TD01GL002370 | -
TRANS-RXN-359: ethidium efflux pump | -> | several | - | TD01GL001036 or TD01GL001039 | -
TRANS-RXN-325: canavanine exporter | -> | several | - | TD01GL000853 | -
RXN0-1702: transport of ferric coprogen | -> | several | - | TD01GL003596 | -
TRANS-RXN0-593: L-cystine ABC transporter | ATP + H2O -> ADP + H+ + phosphate | system | - | TD01GL001623 or TD01GL002680 or TD01GL003254 or TD01GL003255 or TD01GL003256 | -
TRANS-RXN-122A: transport of L-aspartate;L-aspartate:H+ symporter;aspartate transport | <-> | several | - | TD01GL001240 | -
TRANS-RXN0-503: maltotriose ABC transporter | ATP + H2O -> ADP + H+ + phosphate | system | 7.5.2.1 | TD01GL000557 or TD01GL001029 or TD01GL001081 or TD01GL001414 or TD01GL001423 or TD01GL001434 or TD01GL001435 or TD01GL001436 | -
ABC-8-RXN: Transport of a dipeptide | ATP + H2O -> ADP + H+ + phosphate | system | - | TD01GL000688 or TD01GL001093 or TD01GL001547 or TD01GL001549 or TD01GL001550 or TD01GL001551 | -
ABC-10-RXN: transport of ferric enterobactin | ATP + H2O -> ADP + H+ + phosphate | system | - | TD01GL002074 or TD01GL002874 or TD01GL002875 or TD01GL002876 or TD01GL003598 or TD01GL003599 | -
TRANS-RXN0-269: L-valine exporter | <-> | several | - | TD01GL002833 | -
TRANS-RXN0-222: transport of L-aspartate | ATP + H2O -> ADP + H+ + phosphate | system | 7.4.2.1 | TD01GL002413 or TD01GL003642 or TD01GL003643 | -
TRANS-RXN0-0244: L-threonine:H+ antiport;L-threonine:H+ antiporter | <-> | several | - | TD01GL002962 | -
TRANS-RXN-356: decanoate efflux pump | -> | several | - | TD01GL001036 or TD01GL001039 | -
TRANS-RXN-340: bicozamycin:H+ antiporter | <-> | several | - | TD01GL000805 or TD01GL001284 or TD01GL003552 | -
RXN-19195: 3-pentenoate-CoA ligase | ATP + CoA + 3-pentenoate -> AMP + 3-pentenoyl-CoA + diphosphate | system | 6.2.1.2 | TD01GL000570 or TD01GL000990 | -
RXN-19194: pentanoate-CoA ligase | ATP + CoA + pentanoate -> AMP + pentanoyl-CoA + diphosphate | system | 6.2.1.2 | TD01GL000570 or TD01GL000990 | -
RXN-19193: butanoate-CoA ligase | ATP + butanoate + CoA -> AMP + butanoyl-CoA + diphosphate | system | 6.2.1.2 | TD01GL000570 or TD01GL000990 | -
RXN0-1981: acetate:cation symporter | <-> | several | - | TD01GL003050 | -
TRANS-RXN-167A: D-glucosamine PTS permease | GLUM + Hpr-pi-phospho-L-histidines -> D-Glucosamine phosphate + -His- | system | 2.7.1.191 | TD01GL001072 | -
RXN-5076: xanthine:H+ symporter XanQ;xanthine:H+ symporter XanP | <-> | several | - | TD01GL001371 | -
ABC-25-RXN: putrescine/spermidine ABC transporter;transport of putresince | ATP + H2O -> ADP + H+ + phosphate | system | - | TD01GL001195 or TD01GL001196 or TD01GL001197 or TD01GL001198 or TD01GL003167 or TD01GL003311 or TD01GL003428 | -
RXN0-4083: serine/threonine:Na+ symporter | <-> | several | - | TD01GL002831 | -
TRANS-RXN-353: novobiocin efflux pump | -> | several | - | TD01GL001036 or TD01GL001201 or TD01GL002553 or TD01GL002880 | -
TRANS-RXN-297: ferric coprogen ABC transporter | ATP + H2O -> ADP + H+ + phosphate | system | - | TD01GL000229 or TD01GL000847 or TD01GL000852 or TD01GL003408 or TD01GL003663 | -
RXN0-22: guanosine:H+ antiporter | <-> | several | - | TD01GL000366 | -
RXN0-1923: O-acetyl-L-serine exporter;export of O-acetyl-L-serine | -> | several | - | TD01GL003009 | -
RXN-19026: deoxyribodipyrimidine photolyase | DNA-deoxycytidine-dimer + hn -> 2 Cytidine-In-Single-Stranded-DNAs | system | 4.1.99.3 | TD01GL000156 | -
RXN-19025: deoxyribodipyrimidine photolyase | DNA-thymidine-dimer + hn -> 2 DNA-thymidines | system | 4.1.99.3 | TD01GL000156 | -
TRANS-RXN-162: L-glutamate:H+ symporter | <-> | several | - | TD01GL001240 | -
TRANS-RXN-132: uracil:H+ symporter;uracil:H+ symporter UraA | <-> | several | - | TD01GL001670 | -
RXN0-6: Fe2+:H+ antiporter | <-> | several | - | TD01GL003776 | -
ABC-5-RXN: vitamin B12 ABC transporter | ATP + H2O -> ADP + H+ + phosphate | system | - | TD01GL001455 or TD01GL001456 or TD01GL003407 | -
TRANS-RXN0-452: p-aminobenzoyl glutamate:H+ symporter | <-> | several | - | TD01GL002902 | -
3.1.3.77-RXN: acireductone synthase | 5-(methylsulfanyl)-2,3-dioxopentyl 1-phosphate + H2O -> 1,2-dihydroxy-5-(methylsulfanyl)pent-1-en-3-one + H+ + phosphate | system | 3.1.3.77 | TD01GL003304 | -
ABC-20-RXN: nickel ABC transporter | ATP + H2O -> ADP + H+ + phosphate | system | - | TD01GL000690 or TD01GL001090 or TD01GL001092 | -
TRANS-RXN0-258: transport of N-acetyl-beta-D-glucosamine(anhydrous)-N-acetylmuramate | <-> | several | - | TD01GL002152 | -
TRANS-RXN0-207: Cu+ exporting P-type ATPase | ATP + H2O -> ADP + H+ + phosphate | system | - | TD01GL000475 or TD01GL001367 or TD01GL003041 | -
RXN0-4522: methionine transport | ATP + H2O -> ADP + H+ + phosphate | system | - | TD01GL000499 or TD01GL001661 or TD01GL001662 or TD01GL001663 or TD01GL001757 | -
TRANS-RXN-366: cefoperazone ABC exporter | ATP + H2O -> ADP + H+ + phosphate | system | 7.6.2.2 | TD01GL001132 or TD01GL003280 | -
TRANS-RXN0-549: transport of poly-beta-1,6-N-acetyl-D-glucosamine | -> | several | - | TD01GL001853 | -
TRANS-RXN0-511: L-methionine S-oxide transport | ATP + H2O -> ADP + H+ + phosphate | system | - | TD01GL000499 or TD01GL001661 or TD01GL001662 or TD01GL001663 or TD01GL001757 | -
TRANS-RXN-99: choline:H+ symporter | <-> | several | - | TD01GL000417 or TD01GL000868 or TD01GL002431 or TD01GL002891 or TD01GL002992 or TD01GL003133 or TD01GL003616 or TD01GL003620 | -
TRANS-RXN-40: L-arabinose exporter | <-> | several | - | TD01GL003755 | -
TRANS-RXN-363: nalidixate efflux pump | -> | several | - | TD01GL001036 | -
TRANS-RXN-348: tetraphenylphosphonium:Na+ antiport | <-> | several | - | TD01GL001311 | -
TRANS-RXN-290: D-cystine ABC transporter | ATP + H2O -> ADP + H+ + phosphate | system | - | TD01GL001623 or TD01GL002680 or TD01GL003254 or TD01GL003255 or TD01GL003256 | -
RXN0-1802: long-chain fatty acid outer membrane porin bacteriophage T2 binding | -> | several | - | TD01GL000477 | -
TRANS-RXN-242A: L-homoserine lactone:H+ antiport | <-> | several | - | TD01GL002962 | -
TRANS-RXN0-617: homocystine ABC transporter | ATP + H2O -> ADP + H+ + phosphate | system | - | TD01GL001623 or TD01GL002680 or TD01GL003254 or TD01GL003255 or TD01GL003256 | -
TRANS-RXN0-569: L-amino acid exporter | -> | several | - | TD01GL002978 | -
RXN-13403: uroporphyrinogen-III C-methyltransferase | 2 S-Adenosyl-L-methionine + uroporphyrinogen-III -> 2 S-adenosyl-L-homocysteine + precorrin-2 + H+ | system | 2.1.1.107 | TD01GL000883 or TD01GL001649 | -
TRANS-RXN0-508: djenkolate ABC transporter | ATP + H2O -> ADP + H+ + phosphate | system | - | TD01GL001623 or TD01GL002680 or TD01GL003254 or TD01GL003255 or TD01GL003256 | -
ABC-34-RXN: transport of glycerol-3-phosphate | ATP + H2O -> ADP + H+ + phosphate | system | - | TD01GL000259 or TD01GL000260 or TD01GL000261 or TD01GL000262 or TD01GL002125 or TD01GL002126 or TD01GL003293 or TD01GL003294 or TD01GL003295 or TD01GL003296 | -
RXN-8638: transport of a quarternary amine | ATP + H2O -> ADP + H+ + phosphate | system | - | TD01GL002335 or TD01GL002888 or TD01GL002889 | -
RXN-18662: N-acetyl-D-glucosamine 1-kinase | ATP + N-Acetyl-D-glucosamine -> ADP + N-acetyl-alpha-D-glucosamine 1-phosphate + H+ | system | 2.7.1.162, 2.7.1.221 | TD01GL002917 | -
TRANS-RXN-360: gentamicin efflux pump | -> | several | - | TD01GL001036 or TD01GL003348 | -
RXN0-1721: ferric dihyroxybenzoylserine outer membrane transporter | -> | several | - | TD01GL002878 or TD01GL002881 | -
TRANS-RXN0-595: flavin mononucleotide (FMN) export | -> | several | - | TD01GL001838 | -
TRANS-RXN0-504: maltotetraose ABC transporter | ATP + H2O -> ADP + H+ + phosphate | system | 7.5.2.1 | TD01GL000557 or TD01GL001029 or TD01GL001081 or TD01GL001414 or TD01GL001423 or TD01GL001434 or TD01GL001435 or TD01GL001436 | -
ABC-9-RXN: transport of ferric dicitrate | ATP + H2O -> ADP + H+ + phosphate | system | - | TD01GL001457 or TD01GL001460 or TD01GL001461 | -
TRANS-RXN0-226: transport of GlcNAc-1,6-anhMurNAc-L-Ala-gamma-D-Glu-DAP-D-Ala | <-> | several | - | TD01GL002152 | -
TRANS-RXN0-162: ABC complex for formation and release of holoCcmE | ATP + H2O -> ADP + H+ + phosphate | system | - | TD01GL000749 or TD01GL000750 or TD01GL000751 or TD01GL000753 | -
TRANS-RXN-357: enterobactin efflux pump | -> | several | - | TD01GL001036 or TD01GL001039 | -
TRANS-RXN-3: K+ transporter Kup;K+ transporter TrkH;K+ transporter TrkG | <-> | several | - | TD01GL000631 or TD01GL001433 | -
TRANS-RXN0-478: selenate ABC transporter;selenate  ABC transporter | ATP + H2O -> ADP + H+ + phosphate | system | - | TD01GL001218 or TD01GL001219 or TD01GL001220 or TD01GL001221 or TD01GL003011 | -
ABC-7-RXN: thiosulfate ABC transporter | ATP + H2O -> ADP + H+ + phosphate | system | - | TD01GL001218 or TD01GL001219 or TD01GL001220 or TD01GL001221 or TD01GL003011 | -
ABC-26-RXN: transport of proline | ATP + H2O -> ADP + H+ + phosphate | system | - | TD01GL002335 or TD01GL002888 or TD01GL002889 | -
RXN-18435: 7,8-dihydro-8-oxoguanine DNA glycosylase | DNA-With-GO + H2O -> 7,8-dihydro-8-oxoguanine + DNA with removed adenine mismatch leaving an AP site | system | 3.2.2.23 | TD01GL000510 | -
TRANS-RXN-354: acriflavine efflux pump;acriflavin efflux pump | -> | several | - | TD01GL001036 or TD01GL001039 | -
TRANS-RXN-298: ferrichrome ABC transporter | ATP + H2O -> ADP + H+ + phosphate | system | - | TD01GL000229 or TD01GL000847 or TD01GL000852 or TD01GL003408 or TD01GL003663 | -
RXN-18383: 4-hydroxybutanoyl-CoA oxidase | 4-hydroxybutanoyl-CoA + oxygen -> hydrogen peroxide + 4-hydroxycrotonyl-CoA | system | 1.3.3.6 | TD01GL000715 | 24497638
RXN0-1924: cysteine exporter;export of L-cysteine | -> | several | - | TD01GL003009 | -
TRANS-RXN-194: calmodulin-stimulated calcium-ATPase;plastid envelope ATPase;calcium-transporting ATPase;plasma membrane calcium-transporting ATPase;plasma membrane Ca2+-ATPase | ATP + H2O -> ADP + H+ + phosphate | system | - | TD01GL001923 | -
TRANS-RXN-137: transport of nitrite;nitrite transporter NirC | -> | several | - | TD01GL002117 | -
TRANS-RXN0-576: transport of tellurite | <-> | several | - | TD01GL003050 | 19368559
TRANS-RXN-118: proline:Na+ symporter | <-> | several | - | TD01GL001348 or TD01GL001350 | -
RXN-18331: lipoamide reductase | dihydrolipoamide + NAD+ <-> lipoamide + NADH + H+ | system | - | TD01GL001060 | 8769129
RXN-18330: (R)-lipoate reductase | dihydrolipoate + NAD+ <-> (R)-lipoate + NADH + H+ | system | - | TD01GL001060 | 8769129
TRANS-RXN0-453: autoinducer 2 exporter | <-> | several | - | TD01GL001242 | -
TRANS-RXN0-281: acetoacetate transporter | -> | several | - | TD01GL003146 | -
TRANS-RXN-351: sulfadiazine efflux pump | -> | several | - | TD01GL003719 | -
RXN-13158: beta-isopropylmalate dehydrogenase;3-isopropylmalate dehydrogenase (decarboxylating) | (2R,3S)-3-isopropylmalate + NAD+ -> 4-methyl-2-oxopentanoate + CO2 + NADH | system | 1.1.1.85 | TD01GL001629 or TD01GL002676 | -
TRANS-RXN0-573: transport of a glycerophosphodiester | ATP + H2O -> ADP + H+ + phosphate | system | - | TD01GL000259 or TD01GL000260 or TD01GL000261 or TD01GL000262 or TD01GL002125 or TD01GL002126 or TD01GL003293 or TD01GL003294 or TD01GL003295 or TD01GL003296 | -
RXN66-448: Sodium independent arginine transport;L-arginine exporter;sodium independent arginine plasma membrane transport | <-> | several | - | TD01GL000853 | -
ABC-4-RXN: L-arginine transporter | ATP + H2O -> ADP + H+ + phosphate | system | 7.4.2.1 | TD01GL001621 or TD01GL001622 or TD01GL001806 or TD01GL002681 or TD01GL002682 or TD01GL002683 or TD01GL002685 | -
ABC-19-RXN: transport of molybdate;molybdate ABC transporter | ATP + H2O -> ADP + H+ + phosphate | system | - | TD01GL001218 or TD01GL001219 or TD01GL001220 or TD01GL001221 or TD01GL003011 or TD01GL003012 | -
TRANS-RXN0-240: biotin transporter | -> | several | - | TD01GL001356 | 17301237
TRANS-RXN-364: CCCP efflux pump | -> | several | - | TD01GL001036 | -
TRANS-RXN-349: deoxycholate:Na+ antiport | <-> | several | - | TD01GL001311 | -
TRANS-RXN-291: diaminopimelate ABC transporter | ATP + H2O -> ADP + H+ + phosphate | system | - | TD01GL001623 or TD01GL002680 or TD01GL003254 or TD01GL003255 or TD01GL003256 | -
TRANS-RXN-272: flavin adenine dinucleotide (FAD) export | -> | several | - | TD01GL001838 | -
TRANS-RXN0-491: transport of alpha-D-galactofuranose | ATP + H2O -> ADP + H+ + phosphate | system | - | TD01GL003417 or TD01GL003418 | -
ABC-35-RXN: transport of L-leucine;L-leucine transport | ATP + H2O -> ADP + H+ + phosphate | system | 7.4.2.2 | TD01GL000164 or TD01GL000166 or TD01GL000167 or TD01GL000168 or TD01GL002197 or TD01GL002199 or TD01GL002200 or TD01GL003605 or TD01GL003606 or TD01GL003608 | -
ABC-15-RXN: transport of L-isoleucine | ATP + H2O -> ADP + H+ + phosphate | system | 7.4.2.2 | TD01GL000164 or TD01GL000166 or TD01GL000167 or TD01GL000168 or TD01GL002197 or TD01GL002199 or TD01GL002200 or TD01GL003605 or TD01GL003606 or TD01GL003608 | -
TRANS-RXN0-235: 2,3-diketo-L-gulonate:Na+ symporter | -> | several | - | TD01GL000443 or TD01GL000680 or TD01GL001006 or TD01GL001008 or TD01GL002091 or TD01GL002092 or TD01GL002448 or TD01GL002764 or TD01GL003006 or TD01GL003008 or TD01GL003165 or TD01GL003434 or TD01GL003542 or TD01GL003585 or TD01GL003587 or TD01GL003682 | -
TRANS-RXN0-202: methionine transport | ATP + H2O -> ADP + H+ + phosphate | system | - | TD01GL000499 or TD01GL001661 or TD01GL001662 or TD01GL001663 or TD01GL001757 | -
TRANS-RXN-145: water channel AqpZ | <-> | several | - | TD01GL003757 | -
TRANS-RXN0-505: propionate transporter | -> | several | - | TD01GL001348 or TD01GL001350 | -
ABC-12-RXN: transport of L-glutamine | ATP + H2O -> ADP + H+ + phosphate | system | 7.4.2.1 | TD01GL000772 or TD01GL000773 or TD01GL000774 or TD01GL001813 or TD01GL003791 or TD01GL003792 or TD01GL003793 | -
TRANS-RXN0-181: TatABCE protein export complex | -> | several | - | TD01GL003119 | -
TRANS-RXN-283: glycine betaine ABC transporter | ATP + H2O -> ADP + H+ + phosphate | system | - | TD01GL001230 or TD01GL001231 or TD01GL001232 or TD01GL001233 or TD01GL001747 or TD01GL001748 or TD01GL001749 or TD01GL001750 | -
RXN0-1701: transport of ferrichrome | -> | several | - | TD01GL001000 or TD01GL003662 | -
TRANS-RXN-2: K+ transporting ATPase | ATP + H2O -> ADP + H+ + phosphate | system | - | TD01GL001428 or TD01GL001429 or TD01GL001430 | -
R4-RXN: alkyl hydroperoxide reductase | Alkyl-Hydro-Peroxides + NADH + H+ -> Alcohols + NAD+ + H2O | system | - | TD01GL001193 or TD01GL001194 | -
TRANS-RXN0-592: chenodeoxycholate efflux pump | -> | several | - | TD01GL001036 or TD01GL001039 | -
RXN-17701: sulfoquinovosidase | 1-(6-sulfo-alpha-D-quinovosyl)glycerol + H2O -> 6-sulfo-D-quinovose + glycerol | system | 3.2.1.199 | TD01GL002083 | -
RXN-17700: sulfoquinovosidase | SULFOQUINOVOSYLDIACYLGLYCEROL + H2O -> 1,2-Diacyl-sn-glycerol + 6-sulfo-D-quinovose | system | 3.2.1.199 | TD01GL002083 | -
R170-RXN: NADH cupric reductase | 2 Cu2+ + NADH -> 2 Cu+ + NAD+ + H+ | system | - | TD01GL001223 | -
TRYPSYN-RXN: tryptophan synthase | (1S,2R)-1-C-(indol-3-yl)glycerol 3-phosphate + L-serine -> D-glyceraldehyde 3-phosphate + L-tryptophan + H2O | system | 4.2.1.20 | TD01GL001634 or TD01GL001635 | -
TRANS-RXN-237: transport of lipopolysaccharide | ATP + H2O -> ADP + H+ + phosphate | system | - | TD01GL000592 or TD01GL000593 or TD01GL002341 | -
TRANS-RXN-214: Na(+)-translocating NADH-quinone reductase | NADH + H+ + UQ -> NAD+ + UQH2 | system | 7.2.1.1 | TD01GL001584 or TD01GL001585 or TD01GL001586 or TD01GL001587 or TD01GL001588 or TD01GL001589 or TD01GL002014 or TD01GL002017 | -
RXN-17393: endolytic murein transglycosylase | a nascent peptidoglycan (meso-DAP containing) -> a mature peptidoglycan strand with 1,6-anhydro-MurNAc terminus + a nascent peptidoglycan (meso-DAP containing) with GlcNAc terminus | system | 4.2.2.n2 | TD01GL002263 | -
RXN-17392: peptidoglycan lytic endotransglycosylase | a mature peptidoglycan (meso-diaminopimelate containing) -> a mature peptidoglycan strand with GlcNAc terminus + a mature peptidoglycan strand with 1,6-anhydro-MurNAc terminus | system | 4.2.2.n2 | TD01GL001565 or TD01GL001768 or TD01GL002363 or TD01GL002635 | -
THIOPURINE-S-METHYLTRANSFERASE-RXN: thiopurine S-methyltransferase | S-Adenosyl-L-methionine + Thiopurines -> S-adenosyl-L-homocysteine + H+ + Thiopurine-Methylethers | system | 2.1.1.67 | TD01GL001214 | -
PNP-RXN: purine nucleoside phosphorylase;purine-nucleoside:phosphate ribosyltransferase | phosphate + Purine-Ribonucleosides <-> Purine-Bases + alpha-D-ribose-1-phosphate | system | 2.4.2.1 | TD01GL000923 | -
TARTRATE-DEHYDROGENASE-RXN: tartrate dehydrogenase;L-tartrate dehydrogenase | NAD+ + L-tartrate <-> 2-hydroxy-3-oxosuccinate + NADH + H+ | system | 1.1.1.93 | TD01GL002676 | -
PHENYLSERINE-ALDOLASE-RXN: phenylserine aldolase | L-threo-3-phenylserine -> benzaldehyde + glycine | system | 4.1.2.26 | TD01GL000854 | -
PEPTIDYLPROLYL-ISOMERASE-RXN: peptidyl-prolyl cis-trans isomerase;Peptidyl-prolyl cis-trans isomerase B | Peptidylproline (omega=180) <-> Peptidylproline (omega=0) | system | 5.2.1.8 | TD01GL001096 or TD01GL001736 or TD01GL001743 or TD01GL002151 or TD01GL003247 or TD01GL003281 | -
NUCLEOSIDE-DIP-KIN-RXN: ribonucleoside-diphosphate kinase;nucleoside diphosphate kinase | ATP + Nucleoside-Diphosphates -> ADP + Nucleoside-Triphosphates | system | 2.7.4.6 | TD01GL000661 | -
NUCLEOTIDE-PYROPHOSPHATASE-RXN: nucleoside triphosphate pyrophosphohydrolase | Nucleoside-Triphosphates + H2O -> Nucleoside-Monophosphates + diphosphate + H+ | system | 3.6.1.9 | TD01GL002219 | -
RXNQT-4178: methylthioalkylmalate dehydrogenase | 3-[(7'-methylsulfanyl)heptyl]malate + NAD+ -> CO2 + 10-(methylsulfanyl)-2-oxodecanoate + NADH | system | 1.1.1.85 | TD01GL001629 | -
RXNQT-4174: methylthioalkylmalate dehydrogenase | 3-[(6'-methylsulfanyl)hexyl]malate + NAD+ -> CO2 + 9-(methylsulfanyl)-2-oxononanoate + NADH | system | 1.1.1.85 | TD01GL001629 | -
RXNQT-4171: methylthioalkylmalate dehydrogenase | 3-[(5'-methylsulfanyl)pentyl]malate + NAD+ -> CO2 + 8-(methylsulfanyl)-2-oxooctanoate + NADH | system | 1.1.1.85 | TD01GL001629 | -
RXNQT-4168: methylthioalkylmalate dehydrogenase | 3-[(4'-methylsulfanyl)butyl]malate + NAD+ -> CO2 + 7-(methylsulfanyl)-2-oxoheptanoate + NADH | system | 1.1.1.85 | TD01GL001629 | -
RXNQT-4165: methylthioalkylmalate dehydrogenase | 3-[(3'-methylsulfanyl)propyl]malate + NAD+ -> CO2 + 6-(methylsulfanyl)-2-oxohexanoate + NADH | system | 1.1.1.85 | TD01GL001629 | -
METHGLYSYN-RXN: methylglyoxal synthase | glycerone phosphate -> methylglyoxal + phosphate | system | 4.2.3.3 | TD01GL001410 | -
LYSOPHOSPHOLIPASE-RXN: lysophospholipase;phospholipase B;Neuropathy Target Esterase | 1-Acyl-sn-glycero-3-phosphocholines + H2O -> Carboxylates + sn-glycero-3-phosphocholine + H+ | system | 3.1.1.5 | TD01GL002597 | -
RXN-16312: polyphenol oxidase | 2 syringaldazine + oxygen -> 2 tetramethoxy azobismethylene quinine + 2 H2O | system | - | TD01GL003205 | -
LTAA-RXN: L-allo-threonine aldolase | L-allo-threonine -> acetaldehyde + glycine | system | 4.1.2.48, 4.1.2.49 | TD01GL000854 | -
RXN0-7160: peptidyl-lysine acetyltransferase | acetyl-CoA + Protein-L-lysine -> CoA + CPD3O-0 + H+ | system | - | TD01GL001829 | -
RXN0-7078: protein-lysine deacetylase | CPD3O-0 + NAD+ + H2O -> 2''-O-acetyl-ADP-ribose + nicotinamide + Protein-L-lysine | system | - | TD01GL000621 | -
GSDEADENYLATION-RXN: glutamine synthetase deadenylase | Glutamine-synthetase-adenylyl-Tyr + phosphate -> ADP + GLYCOGENIN | system | 2.7.7.89 | TD01GL003136 | -
GSADENYLATION-RXN: glutamine synthetase adenylyltransferase | ATP + GLYCOGENIN -> Glutamine-synthetase-adenylyl-Tyr + diphosphate | system | 2.7.7.42 | TD01GL003136 | -
RXN-13449: short-chain acyl-CoA dehydrogenase | ETF-Oxidized + H+ + Saturated-Fatty-Acyl-CoA -> ETF-Reduced + trans-2,3-dehydroacyl-CoA | system | 1.3.8.1 | TD01GL002195 | -
RXN66-550: electron transfer flavoprotein-ubiquinone oxidoreductase | ETF-Reduced + UQ -> ETF-Oxidized + H+ + UQH2 | system | 1.5.5.1 | TD01GL002256 | -
RXN-17796: acyl-CoA dehydrogenase | (5Z)-dodecenoyl-CoA + ETF-Oxidized + H+ -> (2E,5Z)-dodecenoyl-CoA + ETF-Reduced | system | - | TD01GL002124 | -
LONG-CHAIN-ACYL-COA-DEHYDROGENASE-RXN: long-chain-acyl-CoA dehydrogenase | ETF-Oxidized + Saturated-Fatty-Acyl-CoA + H+ <-> ETF-Reduced + trans-2,3-dehydroacyl-CoA | system | 1.3.8.8 | TD01GL001317 | -
RXN-17792: acyl-CoA dehydrogenase | (7Z)-tetradecenoyl-CoA + ETF-Oxidized + H+ -> (2E,7Z)-tetradecenoyl-CoA + ETF-Reduced | system | - | TD01GL002124 | -
RXN-17788: acyl-CoA dehydrogenase | palmitoleoyl-CoA + ETF-Oxidized + H+ -> (2E,9Z)-hexadecenoyl-CoA + ETF-Reduced | system | - | TD01GL002124 | -
RXN-17784: acyl-CoA dehydrogenase | cis-vaccenoyl-CoA + ETF-Oxidized + H+ -> (2E,11Z)-octadecenoyl-CoA + ETF-Reduced | system | - | TD01GL002124 | -
RXN-17783: acyl-CoA dehydrogenase | (5Z)-tetradecenoyl-CoA + ETF-Oxidized + H+ -> (2E,5Z)-tetradecenoyl-CoA + ETF-Reduced | system | - | TD01GL002124 | -
RXN-17779: acyl-CoA dehydrogenase | (7Z)-hexadecenoyl-CoA + ETF-Oxidized + H+ -> (2E,7Z)-hexadecenoyl-CoA + ETF-Reduced | system | - | TD01GL002124 | -
RXN-17775: acyl-CoA dehydrogenase | ETF-Oxidized + oleoyl-CoA + H+ -> (2E,9Z)-octadecenoyl-CoA + ETF-Reduced | system | - | TD01GL002124 | -
RXN0-6554: dihydroorotate dehydrogenase (MQ) | (S)-dihydroorotate + Menaquinones -> MQH2 + orotate | system | 1.3.5.2 | TD01GL001120 | -
RXN-12164: menaquinol oxidase | 2 MQH2 + oxygen -> 2 Menaquinones + 2 H2O | system | - | TD01GL001365 | 20351111, 7575098, 8388393
RXN0-7123: NADH:menaquinone oxidoreductase | Menaquinones + NADH + H+ -> MQH2 + NAD+ | system | - | TD01GL001223 | -